AGORA2 Staphylococcus aureus M0964: Purine synthesis
Organism: Staphylococcus aureus M0964
11 reactions and 12 genes.

- N6-(1,2-Dicarboxyethyl)-AMP <-> AMP + Fumarate in the cytosol. adenylsuccinate lyase (EC 4.3.2.2), encoded by WUM_RS13495.
- (S)-2-[5-Amino-1-(5-phospho-D-ribosyl)imidazole-4-carboxamido]succinate <-> 5-Amino-1-(5-Phospho-D-ribosyl)imidazole-4-carboxamide + Fumarate in the cytosol. adenylosuccinate lyase (EC 4.3.2.2), encoded by WUM_RS13495.
- 10-Formyltetrahydrofolate + 5-Amino-1-(5-Phospho-D-ribosyl)imidazole-4-carboxamide <-> 5-Formamido-1-(5-phospho-D-ribosyl)imidazole-4-carboxamide + 5,6,7,8-Tetrahydrofolate in the cytosol. Phosphoribosylaminoimidazolecarboxamide Formyltransferase (EC 2.1.2.3), encoded by 1169256.3.966_12.peg.
- H2O + IMP <-> 5-Formamido-1-(5-phospho-D-ribosyl)imidazole-4-carboxamide in the cytosol. IMP Cyclohydrolase (EC 2.1.2.3, 3.5.4.10), encoded by 1169256.3.966_12.peg.
- L-glutamine + H2O + 5-Phospho-alpha-D-ribose 1-diphosphate -> L-glutamate + Diphosphate + 5-Phospho-beta-D-ribosylamine in the cytosol. Glutamine Phosphoribosyldiphosphate Amidotransferase (EC 2.4.2.14), encoded by 1169256.3.963.peg.
- ATP + Glycine + 5-Phospho-beta-D-ribosylamine -> ADP + N1-(5-Phospho-D-ribosyl)glycinamide + H+ + phosphate in the cytosol. phosphoribosylglycinamide synthetase (EC 6.3.4.13), encoded by 1169256.3.967.peg.
- 10-Formyltetrahydrofolate + N1-(5-Phospho-D-ribosyl)glycinamide -> N2-Formyl-N1-(5-phospho-D-ribosyl)glycinamide + H+ + 5,6,7,8-Tetrahydrofolate in the cytosol. phosphoribosylglycinamide formyltransferase, irreversible (EC 2.1.2.2), encoded by 1169256.3.965_3.peg.
- ATP + N2-Formyl-N1-(5-phospho-D-ribosyl)glycinamide + L-glutamine + H2O -> ADP + 2-(Formamido)-N1-(5-phospho-D-ribosyl)acetamidine + L-glutamate + H+ + phosphate in the cytosol. Phosphoribosylformylglycinamidine Synthase (EC 6.3.5.3), encoded by 1169256.3.960_7.peg or 1169256.3.961_6.peg or 1169256.3.962_5.peg.
- ATP + 2-(Formamido)-N1-(5-phospho-D-ribosyl)acetamidine -> ADP + 5-amino-1-(5-phospho-D-ribosyl)imidazole + 2 H+ + phosphate in the cytosol. phosphoribosylaminoimidazole synthase (EC 6.3.3.1), encoded by 1169256.3.964_8.peg.
- 5-amino-1-(5-phospho-D-ribosyl)imidazole + ATP + Bicarbonate -> 5-amino-1-(5-phospho-D-ribosyl)imidazole-4-carboxylate + ADP + H+ + phosphate in the cytosol. Phosphoribosylaminoimidazole carboxylase (EC 4.1.1.21), encoded by 1169256.3.957_22.peg or 1169256.3.958_15.peg.
- 5-amino-1-(5-phospho-D-ribosyl)imidazole-4-carboxylate + L-aspartate + ATP -> (S)-2-[5-Amino-1-(5-phospho-D-ribosyl)imidazole-4-carboxamido]succinate + ADP + H+ + phosphate in the cytosol. phosphoribosylaminoimidazolesuccinocarboxamide synthase (EC 6.3.2.6), encoded by 1169256.3.959_10.peg.